One subsystem of 1681.0 (lanl/friendlyNets), a genome-scale metabolic model of Bifidobacterium bifidum: 3 reactions.
The model file names no subsystems; reactions are grouped by the subsystem or pathway that their identifiers have in BiGG, VMH, KEGG or MetaCyc, so a group may be only a fragment of its pathway.

- (2R)-2-azaniumyl-4-{[(2R)-2-azaniumyl-2-carboxylatoethyl]sulfanyl}butanoate → Homocysteine + Dehydroalanine in the cytosol. rxn42332_c0, no gene assigned.
- Dehydroalanine → 2-iminiopropanoate in the cytosol. rxn41492_c0, no gene assigned.
- H2O + 2-iminiopropanoate → NH3 + Pyruvate in the cytosol. rxn44493_c0, no gene assigned.

Subsystem: L-methionine biosynthesis I